One subsystem of EMBL GEMs Lactobacillus iners DSM 13335, a genome-scale metabolic model of Lactobacillus iners DSM 13335: 9 reactions.
The model file names no subsystems; reactions are grouped by the subsystem or pathway that their identifiers have in BiGG, VMH, KEGG or MetaCyc, so a group may be only a fragment of its pathway.

reaction | equation | compartment | EC | gene rule | PMID
FASm220 | 3 H+ + (S)-Methylmalonyl-CoA + 2 NADPH + Arachidic acid → CO2 + CoA + H2O + 2 NADP+ + Methyl behenic acid | cytosol | - | - | -
FASm240 | 3 H+ + (S)-Methylmalonyl-CoA + 2 NADPH + Methyl behenic acid → CO2 + CoA + H2O + 2 NADP+ + Dimethyl lignoceric acid | cytosol | - | - | -
FASm260 | 3 H+ + (S)-Methylmalonyl-CoA + 2 NADPH + Dimethyl lignoceric acid → CO2 + CoA + H2O + 2 NADP+ + Tri-methyl hexacosanoate | cytosol | - | - | -
FASm280 | 3 H+ + (S)-Methylmalonyl-CoA + 2 NADPH + Tri-methyl hexacosanoate → CO2 + CoA + H2O + 2 NADP+ + Tetra-methyl octacosanoate | cytosol | - | - | -
PDIMAS | 2 H+ + 2 Tetra-methyl octacosanoate + Phthiocerol A → 2 H2O + Phthiocerol dimycocerosate A (Mtb) | cytosol | - | - | -
PREPTHS | 14 H+ + 2 Malonyl-CoA + 2 (S)-Methylmalonyl-CoA + 10 NADPH + Eicosanoyl-ACP (n-C20:0) → 2 CO2 + 4 CoA + 5 H2O + 10 NADP+ + Phthiocerol precursor bound ACP | cytosol | - | - | -
PREPHACPH | H2O + Phthiocerol precursor bound ACP → Acyl carrier protein + H+ + Phthiocerol precursor | cytosol | - | - | -
PHTHDLS | H+ + Phthiocerol precursor → CO2 + Phthiodolone | cytosol | - | - | -
PHTHS | S-Adenosyl-L-methionine + NADPH + Phthiodolone → S-Adenosyl-L-homocysteine + NADP+ + Phthiocerol A | cytosol | - | - | -

Subsystem: Membrane Metabolism